One subsystem of Lactococcus lactis subsp. lactis Il1403 SEED model (ModelSEED/ProjectNotebooks), a genome-scale metabolic model of Lactococcus lactis subsp. lactis Il1403: 4 reactions and 4 genes.

1. ATP:alpha-D-glucose-1-phosphate adenyltransferase, EC 2.7.7.27
   ATP + Glucose-1-phosphate ⇌ PPi + ADPglucose  (cytosol)
   Genes: peg.715 and peg.716

2. UTP:alpha-D-glucose-1-phosphate uridylyltransferase, EC 2.7.7.9
   UTP + Glucose-1-phosphate ⇌ PPi + UDP-glucose  (cytosol)
   Genes: peg.1374

3. ATP:D-glucose 6-phosphotransferase, EC 2.7.1.1
   ATP + beta-D-Glucose ⇌ ADP + beta-D-Glucose 6-phosphate  (cytosol)
   Genes: peg.2077

4. ATP:D-glucose 6-phosphotransferase, EC 2.7.1.1
   ATP + D-Glucose ⇌ ADP + D-glucose-6-phosphate  (cytosol)
   Genes: peg.2077

Genes: peg.715, peg.716, peg.1374, peg.2077

Subsystem: Sucrose Metabolism